Path2Models BMID000000141453: Reactions with no subsystem (part 3 of 5)
Organism: Mycobacterium leprae (strain Br4923)
708 reactions and 253 genes.

316. MNXR23933_i, EC 4.2.1.59
   a trans-octadec-2-enoyl-[acp] + H2O ⇌ a (R)-3-hydroxystearoyl-[acp]  (intracellular)

317. MNXR64080_i, EC 1.1.1.100
   H(+) + a cis-delta5-3-oxo-C24:1-[acp] + NADPH ⇌ a cis-delta5-3-hydroxyC24:1-[acp] + NADP(+)  (intracellular)
   Genes: MetaCyc_GJP6_1845_MONOMER

318. MNXR24474_i
   a cis-delta5-3-hydroxyC24:1-[acp] ⇌ a trans-delta2-cis-delta5-C24:2-[acp] + H2O  (intracellular)

319. MNXR64022_i, EC 1.3.1.-
   H(+) + NADH(2-) + a trans-delta2-cis-delta5-C24:2-[acp] ⇌ a cis-delta5-C24:1-[acp] + NAD(+)  (intracellular)

320. MNXR64045_i, EC 2.3.1.41
   a cis-delta5-C24:1-[acp] + a malonyl-[acp] ⇌ a cis-delta7-3-oxo-C26:1-[acp] + CO(2) + holo-[acyl-carrier protein]  (intracellular)

321. MNXR64052_i, EC 1.1.1.100
   H(+) + a cis-delta7-3-oxo-C26:1-[acp] + NADPH ⇌ a cis-delta7-3-hydroxyC26:1-[acp] + NADP(+)  (intracellular)
   Genes: MetaCyc_GJP6_1845_MONOMER

322. MNXR24524_i
   a cis-delta7-3-hydroxyC26:1-[acp] ⇌ a trans-delta2-cis-delta7-C26:2-[acp] + H2O  (intracellular)

323. MNXR64054_i, EC 1.3.1.-
   H(+) + NADH(2-) + a trans-delta2-cis-delta7-C26:2-[acp] ⇌ a cis-delta7-C26:1-[acp] + NAD(+)  (intracellular)

324. MNXR64033_i, EC 2.3.1.41
   a cis-delta7-C26:1-[acp] + a malonyl-[acp] ⇌ a cis-delta9-3-oxo-C28:1-[acp] + CO(2) + holo-[acyl-carrier protein]  (intracellular)

325. MNXR64009_i, EC 2.3.1.41
   a cis-delta17-C36:1-[acp] + a malonyl-[acp] ⇌ a cis-delta19-3-oxo-C38:1-[acp] + CO(2) + holo-[acyl-carrier protein]  (intracellular)

326. MNXR64084_i, EC 2.3.1.41
   a cis-delta15-C34:1-[acp] + a malonyl-[acp] ⇌ a cis-delta17-3-oxo-C36:1-[acp] + CO(2) + holo-[acyl-carrier protein]  (intracellular)

327. MNXR64086_i, EC 1.1.1.100
   H(+) + a cis-delta17-3-oxo-C36:1-[acp] + NADPH ⇌ a cis-delta17-3-hydroxyC36:1-[acp] + NADP(+)  (intracellular)
   Genes: MetaCyc_GJP6_1845_MONOMER

328. MNXR24591_i
   a cis-delta17-3-hydroxyC36:1-[acp] ⇌ a trans-delta2-cis-delta17-C36:2-[acp] + H2O  (intracellular)

329. MNXR64092_i, EC 1.3.1.-
   H(+) + NADH(2-) + a trans-delta2-cis-delta17-C36:2-[acp] ⇌ a cis-delta17-C36:1-[acp] + NAD(+)  (intracellular)

330. MNXR64057_i, EC 1.3.1.-
   H(+) + NADH(2-) + a trans-delta2-cis-delta15-C34:2-[acp] ⇌ a cis-delta15-C34:1-[acp] + NAD(+)  (intracellular)

331. MNXR24540_i, EC 2.3.1.-
   NADH(2-) + a trans-docos-2-enoyl-[acp] ⇌ a behenoyl-[acp] + NAD(+)  (intracellular)

332. MNXR64066_i, EC 2.3.1.-
   a 3-oxo-lignoceroyl-[acp] + CoA + CO(2) ⇌ a behenoyl-[acp] + malonyl-CoA  (intracellular)

333. MNXR64062_i, EC 2.3.1.-
   CoA + CO(2) + a 3-oxo-behenoyl-[acp] ⇌ an arachidoyl-[acp] + malonyl-CoA  (intracellular)

334. MNXR24515_i, EC 2.3.1.-
   NAD(+) + an arachidoyl-[acp] ⇌ NADH(2-) + a trans-eicos-2-enoyl-[acp]  (intracellular)

335. MNXR24494_i, EC 2.3.1.-
   a (R)-3-hydroxyarachidoyl-[acp] ⇌ a trans-eicos-2-enoyl-[acp] + H2O  (intracellular)

336. MNXR22917_i, EC 1.8.1.4
   H(+) + NADH(2-) + a [2-oxoglutarate dehydrogenase E2 protein] N6-lipoyl-L-lysine ⇌ a [2-oxoglutarate dehydrogenase E2 protein] N6-dihydrolipoyl-L-lysine + NAD(+)  (intracellular)
   Genes: MetaCyc_GJP6_2440_MONOMER

337. MNXR24110_i, EC 1.8.1.4
   H(+) + NADH(2-) + a [pyruvate dehydrogenase E2 protein] N6-lipoyl-L-lysine ⇌ a [pyruvate dehydrogenase E2 protein] N6-dihydrolipoyl-L-lysine + NAD(+)  (intracellular)
   Genes: MetaCyc_GJP6_1685_MONOMER or MetaCyc_GJP6_2440_MONOMER

338. MNXR24111_i, EC 2.3.1.12
   CoA + a [pyruvate dehydrogenase E2 protein] N6-S-acetyldihydrolipoyl-L-lysine ⇌ a [pyruvate dehydrogenase E2 protein] N6-dihydrolipoyl-L-lysine + acetyl-CoA(4-)  (intracellular)
   Genes: MetaCyc_GJP6_878_MONOMER or MetaCyc_GJP6_1685_MONOMER

339. MNXR61851_i, EC 2.3.1.9
   CoA + acetoacetyl-CoA ⇌ 2 acetyl-CoA(4-)  (intracellular)
   Genes: MetaCyc_GJP6_1179_MONOMER or MetaCyc_GJP6_2206_MONOMER or MetaCyc_GJP6_2620_MONOMER

340. MNXR61995_i, EC 2.3.1.16
   CoA + 3-oxo-fatty acyl-CoA(4-) ⇌ acetyl-CoA(4-) + a 2,3,4-saturated fatty acyl CoA  (intracellular)
   Genes: MetaCyc_GJP6_1179_MONOMER

341. MNXR61857_i, EC 1.3.8.-
   an oxidized electron-transfer flavoprotein + a 2,3,4-saturated fatty acyl CoA ⇌ a reduced electron-transfer flavoprotein + a trans-2-enoyl-CoA  (intracellular)
   Genes: MetaCyc_GJP6_674_MONOMER or MetaCyc_GJP6_675_MONOMER or MetaCyc_GJP6_752_MONOMER or MetaCyc_GJP6_2619_MONOMER

342. MNXR36760_i, EC 1.3.8.5
   an oxidized electron-transfer flavoprotein + 2-methylbutanoyl-CoA ⇌ a reduced electron-transfer flavoprotein + 2-methylbut-2-enoyl-CoA  (intracellular)

343. MNXR63112_i, EC 1.3.8.7
   an oxidized electron-transfer flavoprotein + decanoyl-CoA ⇌ a reduced electron-transfer flavoprotein + trans-dec-2-enoyl-CoA  (intracellular)
   Genes: MetaCyc_GJP6_674_MONOMER or MetaCyc_GJP6_675_MONOMER or MetaCyc_GJP6_752_MONOMER or MetaCyc_GJP6_2619_MONOMER

344. MNXR62459_i, EC 1.3.8.7
   an oxidized electron-transfer flavoprotein + a medium-chain 2,3,4-saturated fatty acyl CoA ⇌ a reduced electron-transfer flavoprotein + a medium-chain trans-2,3-dehydroacyl-CoA  (intracellular)
   Genes: MetaCyc_GJP6_674_MONOMER or MetaCyc_GJP6_675_MONOMER or MetaCyc_GJP6_752_MONOMER or MetaCyc_GJP6_2619_MONOMER

345. MNXR20180_i, EC 1.3.8.1
   crotonoyl-CoA(4-) + a reduced electron-transfer flavoprotein ⇌ an oxidized electron-transfer flavoprotein + butanoyl-CoA  (intracellular)

346. MNXR61623_i, EC 2.8.3.9
   acetoacetate + butanoyl-CoA ⇌ butyrate + acetoacetyl-CoA  (intracellular)

347. MNXR63284_i, EC 1.1.1.36
   H(+) + NADPH + acetoacetyl-CoA ⇌ (R)-3-hydroxybutanoyl-CoA(4-) + NADP(+)  (intracellular)
   Genes: MetaCyc_GJP6_2515_MONOMER

348. MNXR62742_i, EC 1.1.1.100
   H(+) + NADPH + a 3-oxo-docosapentaenoyl [acp] ⇌ NADP(+) + 3R-hydroxy-docosapentaenoyl [acp]  (intracellular)
   Genes: MetaCyc_GJP6_1213_MONOMER or MetaCyc_GJP6_1845_MONOMER

349. MNXR20969_i, EC 1.1.1.100
   H(+) + a 3-oxo-cis-Δ9-hexadecenoyl-[acp] + NADPH ⇌ a 3R-hydroxy cis Δ9-hexadecenoyl-[acp] + NADP(+)  (intracellular)
   Genes: MetaCyc_GJP6_1845_MONOMER

350. MNXR20970_i, EC 4.2.1.59
   a 3R-hydroxy cis Δ9-hexadecenoyl-[acp] ⇌ a trans-Δ3-cis-Δ9-hexadecenoyl-[acp] + H2O  (intracellular)

351. MNXR20971_i, EC 1.3.1.10
   H(+) + a trans-Δ3-cis-Δ9-hexadecenoyl-[acp] + NADPH ⇌ NADP(+) + a palmitoleoyl-[acp]  (intracellular)

352. MNXR37888_i, EC 3.1.2.14
   H2O + a palmitoleoyl-[acp] ⇌ H(+) + holo-[acyl-carrier protein] + palmitoleate  (intracellular)

353. MNXR64038_i, EC 2.3.1.41
   a cis-docos-3-enoyl-[acp] + a malonyl-[acp] ⇌ a cis-delta5-3-oxo-C24:1-[acp] + CO(2) + holo-[acyl-carrier protein]  (intracellular)

354. MNXR47463_i, EC 2.3.1.41
   CO(2) + an acetoacetyl-[acp] + holo-[acyl-carrier protein] ⇌ acetyl-[acyl-carrier protein] + a malonyl-[acp]  (intracellular)
   Genes: MetaCyc_GJP6_1213_MONOMER or MetaCyc_GJP6_1689_MONOMER or MetaCyc_GJP6_1690_MONOMER

355. MNXR37315_i, EC 2.3.1.41
   a 3-oxo-cis-Δ7-tetradecenoyl-[acp] + CO(2) + holo-[acyl-carrier protein] ⇌ a cis-Δ5-dodecenoyl-[acp] + a malonyl-[acp]  (intracellular)

356. MNXR24132_i, EC 1.3.1.10
   H(+) + a trans-Δ3-cis-Δ5-dodecenoyl-[acp] + NADPH ⇌ a cis-Δ5-dodecenoyl-[acp] + NADP(+)  (intracellular)

357. MNXR62516_i, EC 1.2.1.-
   H(+) + H(+) + apo-4'-lycopenoate + NADPH ⇌ apo-4'-lycopenal + H2O + NADP(+)  (intracellular)
   Genes: MetaCyc_GJP6_2696_MONOMER

358. MNXR62733_i, EC 1.1.1.100
   H(+) + NADPH + 3-oxo-eicosatrienoyl-CoA ⇌ NADP(+) + 3-hydroxy-eicosatrienoyl-CoA  (intracellular)
   Genes: MetaCyc_GJP6_1845_MONOMER

359. MNXR23861_i, EC 1.1.1.100
   H(+) + NADPH + an acetoacetyl-[acp] ⇌ NADP(+) + a (R)-3-hydroxybutanoyl-[acp]  (intracellular)
   Genes: MetaCyc_GJP6_1213_MONOMER or MetaCyc_GJP6_1845_MONOMER

360. MNXR20006_i, EC 4.2.1.59
   H2O + a crotonyl-[acp] ⇌ a (R)-3-hydroxybutanoyl-[acp]  (intracellular)

361. 3-succinoylsemialdehyde-pyridine dehydrogenase (MNXR61357_i), EC 1.2.1.83
   2 H(+) + NADPH + 4-oxo-4-(pyridin-3-yl)butanoate ⇌ 4-oxo-4-(pyridin-3-yl)butanal + H2O + NADP(+)  (intracellular)

362. pesudooxynicotine oxidase (MNXR61355_i), EC 1.4.3.24
   H2O + dioxygen + pseudooxynicotine ⇌ 4-oxo-4-(pyridin-3-yl)butanal + hydrogen peroxide + methylammonium  (intracellular)

363. aldehyde:NADP+ oxidoreductase (MNXR7114_i), EC 1.2.1.4, 1.2.1.5
   H2O + aldehyde + NADP(+) ⇌ 2 H(+) + NADPH + fatty acid anion  (intracellular)
   Genes: MetaCyc_GJP6_2696_MONOMER

364. Acyl-CoA hydrolase (MNXR10704_i), EC 3.1.2.18, 3.1.2.19, 3.1.2.20
   H2O + acyl-CoA ⇌ H(+) + CoA + fatty acid anion  (intracellular)
   Genes: MetaCyc_GJP6_1301_MONOMER

365. Monocarboxylic acid amide amidohydrolase (MNXR35946_i), EC 3.5.1.4
   H2O + monocarboxylic acid amide ⇌ H(+) + NH4(+) + fatty acid anion  (intracellular)
   Genes: MetaCyc_GJP6_1628_MONOMER

366. R07641 (MNXR1067_i), EC 6.3.4.16, 6.3.5.5
   2 H(+) + carbamoyl phosphate(2-) + 2 ADP + phosphate ⇌ NH4(+) + 2 ATP + bicarbonate  (intracellular)
   Genes: MetaCyc_GJP6_547_MONOMER or MetaCyc_GJP6_548_MONOMER

367. MNXR6776_i, EC 4.1.1.31
   oxaloacetate + phosphate ⇌ bicarbonate + phosphoenolpyruvate  (intracellular)
   Genes: MetaCyc_GJP6_590_MONOMER

368. MNXR61852_i, EC 6.4.1.2
   H(+) + ADP + phosphate + malonyl-CoA ⇌ acetyl-CoA(4-) + ATP + bicarbonate  (intracellular)
   Genes: MetaCyc_GJP6_818_MONOMER or MetaCyc_GJP6_1691_MONOMER

369. MNXR62080_i, EC 6.4.1.3
   H(+) + ADP + phosphate + (S)-methylmalonyl-CoA ⇌ ATP + bicarbonate + propanoyl-CoA  (intracellular)
   Genes: MetaCyc_GJP6_1691_MONOMER or MetaCyc_GJP6_746_MONOMER

370. MNXR20175_i, EC 6.3.4.14
   H(+) + a carboxylated-biotinylated [BCCP dimer] + ADP + phosphate ⇌ ATP + bicarbonate + a biotinylated [BCCP dimer]  (intracellular)
   Genes: MetaCyc_GJP6_741_MONOMER

371. MNXR63875_i, EC 6.4.1.2
   a biotinylated [BCCP dimer] + malonyl-CoA ⇌ a carboxylated-biotinylated [BCCP dimer] + acetyl-CoA(4-)  (intracellular)

372. MNXR19386_i, EC 2.3.1.180
   CoA + CO(2) + an acetoacetyl-[acp] ⇌ acetyl-CoA(4-) + a malonyl-[acp]  (intracellular)
   Genes: MetaCyc_GJP6_1689_MONOMER or MetaCyc_GJP6_1690_MONOMER

373. MNXR24531_i, EC 2.3.1.41
   CoA + CO(2) + a 3-oxo-behenoyl-[acp] ⇌ icosanoyl-CoA(4-) + a malonyl-[acp]  (intracellular)
   Genes: MetaCyc_GJP6_1689_MONOMER or MetaCyc_GJP6_1690_MONOMER

374. MNXR37931_i
   a cis-Δ3-decenoyl-[acp] + a malonyl-[acp] ⇌ a 3-oxo-cis-Δ5-dodecenoyl-[acp] + CO(2) + holo-[acyl-carrier protein]  (intracellular)
   Genes: MetaCyc_GJP6_1689_MONOMER or MetaCyc_GJP6_1690_MONOMER

375. MNXR24130_i, EC 1.1.1.100
   H(+) + a 3-oxo-cis-Δ5-dodecenoyl-[acp] + NADPH ⇌ a 3R-hydroxy cis Δ5-dodecenoyl-[acp] + NADP(+)  (intracellular)
   Genes: MetaCyc_GJP6_1845_MONOMER

376. MNXR24131_i, EC 4.2.1.59
   a trans-Δ3-cis-Δ5-dodecenoyl-[acp] + H2O ⇌ a 3R-hydroxy cis Δ5-dodecenoyl-[acp]  (intracellular)

377. MNXR64075_i, EC 1.1.1.100
   H(+) + a cis,cis-delta11,23-3-oxo-C42:2-[acp] + NADPH ⇌ a cis,cis-delta11,23-3-hydroxyC42:2-[acp] + NADP(+)  (intracellular)
   Genes: MetaCyc_GJP6_1845_MONOMER

378. MNXR24426_i
   a cis,cis-delta11,23-3-hydroxyC42:2-[acp] ⇌ a trans-delta2-cis,cis-delta11,23-C42:3-[acp] + H2O  (intracellular)

379. RXN-14023
   glycolaldehyde + H(+) + NADPH ⇌ ethylene glycol + NADP(+)  (intracellular)
   Genes: MetaCyc_GJP6_2696_MONOMER

380. MNXR23888_i, EC 1.1.1.100
   H(+) + a 3-oxo-petroslinoyl-[acp] + NADPH ⇌ a (R)-3-hydroxypetroselinoyl-[acp] + NADP(+)  (intracellular)
   Genes: MetaCyc_GJP6_1845_MONOMER

381. MNXR23889_i, EC 4.2.1.-
   a petrosel-2-enoyl-[acp] + H2O ⇌ a (R)-3-hydroxypetroselinoyl-[acp]  (intracellular)

382. MNXR19616_i, EC 1.1.1.100
   H(+) + NADPH + a 3-oxoacyl-[acp] ⇌ NADP(+) + a (3R)-3-hydroxyacyl-[acyl-carrier protein]  (intracellular)
   Genes: MetaCyc_GJP6_1213_MONOMER or MetaCyc_GJP6_1845_MONOMER

383. MNXR19611_i, EC 4.2.1.59
   H2O + a trans-2-enoyl-[acyl-carrier protein] ⇌ a (3R)-3-hydroxyacyl-[acyl-carrier protein]  (intracellular)
   Genes: MetaCyc_GJP6_1213_MONOMER

384. MNXR21506_i, EC 1.1.1.100
   H(+) + a 3-oxo-glutaryl-[acp] methyl ester + NADPH ⇌ a 3R-hydroxyglutaryl-[acp] methyl ester + NADP(+)  (intracellular)

385. MNXR21507_i, EC 4.2.1.59
   a 3R-hydroxyglutaryl-[acp] methyl ester ⇌ an enoylglutaryl-[acp] methyl ester + H2O  (intracellular)

386. MNXR21508_i, EC 1.3.1.10
   H(+) + an enoylglutaryl-[acp] methyl ester + NADPH ⇌ a glutaryl-[acp] methyl ester + NADP(+)  (intracellular)

387. MNXR37413_i, EC 2.3.1.41
   a 3-oxo-pimelyl-[acp] methyl ester + CO(2) + holo-[acyl-carrier protein] ⇌ a glutaryl-[acp] methyl ester + a malonyl-[acp]  (intracellular)

388. RXN3O-1803
   a palmitoyl-[acp] + a malonyl-[acp] ⇌ a 3-oxo-stearoyl-[acp] + CO(2) + holo-[acyl-carrier protein]  (intracellular)

389. MNXR62017_i, EC 2.3.1.39
   H(+) + holo-[acyl-carrier protein] + malonyl-CoA ⇌ CoA + a malonyl-[acp]  (intracellular)
   Genes: MetaCyc_GJP6_1213_MONOMER or MetaCyc_GJP6_1687_MONOMER

390. MNXR36778_i, EC 2.3.1.179
   a 3-oxo-cis-vaccenoyl-[acp] + CO(2) + holo-[acyl-carrier protein] ⇌ a palmitoleoyl-[acp] + a malonyl-[acp]  (intracellular)

391. MNXR62388_i, EC 2.3.1.180
   a 3-oxo-glutaryl-[acp] methyl ester + CoA + CO(2) ⇌ a malonyl-[acp] + malonyl-CoA methyl ester  (intracellular)

392. MNXR62389_i, EC 2.1.1.197
   S-adenosyl-L-homocysteine + malonyl-CoA methyl ester ⇌ S-adenosyl-L-methionine + malonyl-CoA  (intracellular)

393. MNXR64053_i, EC 2.3.1.-
   a 3-oxo-arachidoyl-[acp] + CoA + CO(2) ⇌ a stearoyl-[acp] + malonyl-CoA  (intracellular)

394. RXN3O-5293
   a stearoyl-[acp] + NADP(+) ⇌ a trans-octadec-2-enoyl-[acp] + NADPH + H(+)  (intracellular)

395. MNXR61944_i, EC 2.3.1.86
   H(+) + NADH(2-) + acetyl-CoA(4-) + NADPH + malonyl-CoA ⇌ CoA + CO(2) + acyl-CoA + NADP(+) + NAD(+)  (intracellular)
   Genes: MetaCyc_GJP6_1213_MONOMER

396. MNXR22988_i, EC 6.2.1.3
   diphosphate(3-) + AMP + acyl-CoA ⇌ CoA + ATP + oleate  (intracellular)
   Genes: MetaCyc_GJP6_103_MONOMER or MetaCyc_GJP6_138_MONOMER or MetaCyc_GJP6_140_MONOMER or MetaCyc_GJP6_144_MONOMER or MetaCyc_GJP6_251_MONOMER or MetaCyc_GJP6_496_MONOMER or MetaCyc_GJP6_904_MONOMER or MetaCyc_GJP6_1068_MONOMER or MetaCyc_GJP6_1256_MONOMER or MetaCyc_GJP6_1375_MONOMER or MetaCyc_GJP6_2037_MONOMER or MetaCyc_GJP6_2411_MONOMER or MetaCyc_GJP6_2602_MONOMER or MetaCyc_GJP6_2718_MONOMER

397. MNXR2010_i, EC 6.2.1.3
   diphosphate(3-) + AMP + oleoyl-CoA(4-) ⇌ CoA + ATP + oleate  (intracellular)
   Genes: MetaCyc_GJP6_103_MONOMER or MetaCyc_GJP6_138_MONOMER or MetaCyc_GJP6_140_MONOMER or MetaCyc_GJP6_144_MONOMER or MetaCyc_GJP6_251_MONOMER or MetaCyc_GJP6_496_MONOMER or MetaCyc_GJP6_904_MONOMER or MetaCyc_GJP6_1068_MONOMER or MetaCyc_GJP6_1256_MONOMER or MetaCyc_GJP6_1375_MONOMER or MetaCyc_GJP6_2037_MONOMER or MetaCyc_GJP6_2411_MONOMER or MetaCyc_GJP6_2602_MONOMER or MetaCyc_GJP6_2718_MONOMER

398. MNXR55224_i, EC 2.5.1.74
   H(+) + 1,4-dihydroxy-2-naphthoate + all-trans-Octaprenyl diphosphate ⇌ diphosphate(3-) + CO(2) + 2-demethylmenaquinol-8  (intracellular)
   Genes: MetaCyc_GJP6_2459_MONOMER

399. MNXR710_i, EC 2.1.1.163
   H(+) + S-adenosyl-L-homocysteine + menaquinol-8 ⇌ S-adenosyl-L-methionine + 2-demethylmenaquinol-8  (intracellular)
   Genes: MetaCyc_GJP6_2323_MONOMER

400. MNXR57577_i, EC 4.1.99.17
   3 H(+) + 5'-deoxyadenosine + formate + L-methionine zwitterion + 4-amino-2-methyl-5-phosphonatomethylpyrimidine(2-) + carbon monoxide ⇌ S-adenosyl-L-methionine + 5-amino-1-(5-phosphonato-D-ribosyl)imidazol-3-ium  (intracellular)
   Genes: MetaCyc_GJP6_304_MONOMER

401. S-adenosyl-L-methionine:fluoride adenosyltransferase (MNXR8095_i), EC 2.5.1.63
   5'-deoxy-5'-fluoroadenosine + L-methionine zwitterion ⇌ S-adenosyl-L-methionine + fluoride  (intracellular)

402. MNXR63862_i, EC 4.1.1.41
   H(+) + (R)-methylmalonyl-CoA ⇌ CO(2) + propanoyl-CoA  (intracellular)
   Genes: MetaCyc_GJP6_1691_MONOMER

403. MNXR62031_i, EC 4.1.1.41
   H(+) + (S)-methylmalonyl-CoA ⇌ CO(2) + propanoyl-CoA  (intracellular)
   Genes: MetaCyc_GJP6_1691_MONOMER

404. MNXR24112_i, EC 1.2.4.1
   H(+) + pyruvate + a [pyruvate dehydrogenase E2 protein] N6-lipoyl-L-lysine ⇌ CO(2) + a [pyruvate dehydrogenase E2 protein] N6-S-acetyldihydrolipoyl-L-lysine  (intracellular)
   Genes: MetaCyc_GJP6_1685_MONOMER

405. MNXR62612_i
   Thiamine diphosphate + a [pyruvate dehydrogenase E2 protein] N6-S-acetyldihydrolipoyl-L-lysine ⇌ a [pyruvate dehydrogenase E2 protein] N6-lipoyl-L-lysine + 2-Hydroxyethyl-ThPP  (intracellular)
   Genes: MetaCyc_GJP6_1685_MONOMER

406. R09094 (MNXR55423_i)
   H(+) + formate ⇌ CO(2) + H2  (intracellular)

407. MNXR22552_i, EC 1.1.1.-
   NADH(2-) + CO(2) + D-ribulose 5-phosphate(2-) ⇌ 6-phosphonatooxy-D-gluconate + NAD(+)  (intracellular)

408. MNXR22918_i, EC 1.8.1.4
   H(+) + NADH(2-) + an [apo BCAA dehydrogenase E2 protein] N6-lipoyl-L-lysine ⇌ an [apo BCAA dehydrogenase E2 protein] N6-dihydrolipoyl-L-lysine + NAD(+)  (intracellular)
   Genes: MetaCyc_GJP6_2440_MONOMER

409. MNXR23378_i, EC 1.8.1.4
   H(+) + NADH(2-) + a [glycine-cleavage complex H protein] N6-lipoyl-L-lysine ⇌ a [glycine-cleavage complex H protein] N6-dihydrolipoyl-L-lysine + NAD(+)  (intracellular)
   Genes: MetaCyc_GJP6_882_MONOMER or MetaCyc_GJP6_2440_MONOMER

410. MNXR20390_i, EC 2.1.2.10
   a [glycine-cleavage complex H protein] N6-aminomethyldihydrolipoyl-L-lysine + (6S)-5,6,7,8-tetrahydrofolate ⇌ a [glycine-cleavage complex H protein] N6-dihydrolipoyl-L-lysine + NH4(+) + (6R)-5,10-methylenetetrahydrofolate  (intracellular)
   Genes: MetaCyc_GJP6_882_MONOMER

411. pyridoxal 5'-phosphate synthase (glutamine hydrolyzing) (MNXR57584_i), EC 4.3.3.6
   H(+) + pyridoxal 5'-phosphate + 4 H2O + phosphate ⇌ NH4(+) + D-glyceraldehyde 3-phosphate + D-ribose 5-phosphate  (intracellular)
   Genes: MetaCyc_GJP6_462_MONOMER

412. pyridoxal 5'-phosphate synthase (glutamine hydrolyzing) (MNXR59040_i), EC 4.3.3.6
   H(+) + pyridoxal 5'-phosphate + 3 H2O + L-glutamate + phosphate ⇌ L-glutamine zwitterion + D-glyceraldehyde 3-phosphate + D-ribose 5-phosphate  (intracellular)
   Genes: MetaCyc_GJP6_462_MONOMER

413. MNXR63001_i
   L-glutamate + N-acetylglutaminylglutamine amide ⇌ L-glutamine zwitterion + N-acetylglutaminylglutamine  (intracellular)
   Genes: MetaCyc_GJP6_486_MONOMER

414. MNXR21402_i
   N-acetylmuramoyl-L-alanyl-D-isoglutaminyl-N-(β-D-asparatyl)-L-lysyl-D-alanine-diphosphoundecaprenyl-N-acetylglucosamine + NH4(+) ⇌ N-acetylmuramoyl-L-alanyl-D-isoglutaminyl-N-(β-D-asparaginyl)-L-lysyl-D-alanine-diphosphoundecaprenyl-N-acetylglucosamine + H2O  (intracellular)

415. MNXR62355_i, EC 2.4.1.129
   H(+) + a peptidoglycan dimer (tetrapeptide) + Undecaprenyl diphosphate ⇌ 2 N-acetylmuramoyl-L-alanyl-D-isoglutaminyl-N-(β-D-asparaginyl)-L-lysyl-D-alanine-diphosphoundecaprenyl-N-acetylglucosamine  (intracellular)

416. MNXR21404_i
   H(+) + N-acetylmuramoyl-L-alanyl-D-glutamyl-L-lysyl-D-alanine-diphosphoundecaprenyl-N-acetylglucosamine + NH4(+) ⇌ H(+) + N-acetylmuramoyl-L-alanyl-D-isoglutaminyl-L-lysyl-D-alanyl-diphosphoundecaprenyl-N-acetylglucosamine + H2O  (intracellular)

417. MNXR21403_i, EC 6.3.1.12
   H(+) + N-acetylmuramoyl-L-alanyl-D-isoglutaminyl-N-(β-D-asparatyl)-L-lysyl-D-alanine-diphosphoundecaprenyl-N-acetylglucosamine + ADP + phosphate ⇌ N-acetylmuramoyl-L-alanyl-D-isoglutaminyl-L-lysyl-D-alanyl-diphosphoundecaprenyl-N-acetylglucosamine + ATP + D-aspartate(1-)  (intracellular)

418. MNXR37222_i, EC 2.5.1.61
   4 H(+) + H2O + 4 porphobilinogen(1-) ⇌ 4 H(+) + 4 NH4(+) + hydroxymethylbilane  (intracellular)
   Genes: MetaCyc_GJP6_2474_MONOMER

419. D-Amino-acid:oxygen oxidoreductase (deaminating) (MNXR14787_i), EC 1.4.3.2, 1.4.3.3
   H2O + dioxygen + a D-amino acid ⇌ NH4(+) + hydrogen peroxide + a 2-oxocarboxylate  (intracellular)
   Genes: MetaCyc_GJP6_2054_MONOMER

420. MNXR61473_i, EC 1.8.1.4
   H(+) + NADH(2-) + a [lipoyl-carrier protein] N6-lipoyl-L-lysine ⇌ a [lipoyl-carrier protein] N6-dihydrolipoyl-L-lysine + NAD(+)  (intracellular)
   Genes: MetaCyc_GJP6_2440_MONOMER

421. Dihydrolipoamide:NAD+ oxidoreductase (MNXR55548_i), EC 1.8.1.4
   H(+) + NADH(2-) + lipoamide ⇌ (R)-dihydrolipoamide + NAD(+)  (intracellular)
   Genes: MetaCyc_GJP6_2440_MONOMER

422. MNXR21100_i, EC 1.1.1.1
   H(+) + NADH(2-) + 3-methoxy-4-hydroxyphenylglycolaldehyde ⇌ 3-methoxy-4-hydroxyphenylglycol + NAD(+)  (intracellular)
   Genes: MetaCyc_GJP6_1766_MONOMER or MetaCyc_GJP6_1822_MONOMER or MetaCyc_GJP6_2096_MONOMER

423. MNXR22914_i, EC 1.1.1.1
   H(+) + NADH(2-) + 3-methylthiopropanal ⇌ 3-methylthiopropanol + NAD(+)  (intracellular)
   Genes: MetaCyc_GJP6_1766_MONOMER or MetaCyc_GJP6_1822_MONOMER or MetaCyc_GJP6_2096_MONOMER

424. Secondary_alcohol:NAD+ oxidoreductase (MNXR8926_i), EC 1.1.1.1, 1.1.1.-
   H(+) + NADH(2-) + ketone ⇌ a secondary alcohol + NAD(+)  (intracellular)
   Genes: MetaCyc_GJP6_1766_MONOMER or MetaCyc_GJP6_1822_MONOMER or MetaCyc_GJP6_2096_MONOMER

425. RXN66-478
   phytol + NAD(+) ⇌ phytenal: C20H38O + NADH(2-) + H(+)  (intracellular)
   Genes: MetaCyc_GJP6_1766_MONOMER or MetaCyc_GJP6_1822_MONOMER or MetaCyc_GJP6_2096_MONOMER

426. 3-Methylbutanol:NAD(P) oxidoreductase (MNXR16261_i), EC 1.1.1.1, 1.1.1.265
   H(+) + NADH(2-) + 3-methylbutanal ⇌ isoamylol + NAD(+)  (intracellular)
   Genes: MetaCyc_GJP6_1766_MONOMER or MetaCyc_GJP6_1822_MONOMER or MetaCyc_GJP6_2096_MONOMER

427. MNXR22689_i, EC 1.1.1.1
   H(+) + NADH(2-) + 3-indoleglycolaldehyde ⇌ NAD(+) + indole-3-glycol  (intracellular)
   Genes: MetaCyc_GJP6_1766_MONOMER or MetaCyc_GJP6_1822_MONOMER or MetaCyc_GJP6_2096_MONOMER

428. MNXR22908_i, EC 1.1.1.1
   H(+) + NADH(2-) + 2-methylbutanal ⇌ 2-methylbutan-1-ol + NAD(+)  (intracellular)
   Genes: MetaCyc_GJP6_1766_MONOMER or MetaCyc_GJP6_1822_MONOMER or MetaCyc_GJP6_2096_MONOMER

429. fluoroacetaldehyde:NAD+ oxidoreductase (MNXR8037_i), EC 1.2.1.69
   H2O + fluoroacetaldehyde + NAD(+) ⇌ 2 H(+) + NADH(2-) + fluoroacetate  (intracellular)

430. MNXR21032_i, EC 1.1.1.1
   H(+) + NADH(2-) + (5-hydroxyindol-3-yl)acetaldehyde ⇌ NAD(+) + 5-hydroxytryptophol  (intracellular)
   Genes: MetaCyc_GJP6_1766_MONOMER or MetaCyc_GJP6_1822_MONOMER or MetaCyc_GJP6_2096_MONOMER

431. MNXR62107_i, EC 1.8.1.-
   H2O + NAD(+) + a primary alcohol ⇌ H(+) + NADH(2-) + alkyl hydroperoxide  (intracellular)
   Genes: MetaCyc_GJP6_2085_MONOMER

432. NADH:acceptor oxidoreductase (MNXR56309_i), EC 1.6.99.3, 1.6.99.5
   H(+) + NADH(2-) + an oxidized electron acceptor ⇌ AH2 + NAD(+)  (intracellular)
   Genes: MetaCyc_GJP6_898_MONOMER

433. MNXR62000_i
   pyruvate + AH2 ⇌ (S)-lactate + an oxidized electron acceptor  (intracellular)
   Genes: MetaCyc_GJP6_2089_MONOMER

434. MNXR62680_i, EC 1.3.99.-
   AH2 + (2E)-3-[(3aS,4S,5R,7aS)-5-hydroxy-7a-methyl-1-oxo-octahydro-1H-inden-4-yl]prop-2-enoyl-CoA ⇌ 5-hydroxy-3-[(3aS,4S,5R,7aS)-7a-methyl-1,5-dioxo-octahydro-1H-inden-4-yl]propanoyl-CoA + an oxidized electron acceptor  (intracellular)
   Genes: MetaCyc_GJP6_752_MONOMER

435. MNXR22342_i, EC 1.1.1.145
   H(+) + NADPH + 3-[(3aS,4S,7aS)-7a-methyl-1,5-dioxo-octahydro-1H-inden-4-yl]propanoyl-CoA ⇌ 5-hydroxy-3-[(3aS,4S,5R,7aS)-7a-methyl-1,5-dioxo-octahydro-1H-inden-4-yl]propanoyl-CoA + NADP(+)  (intracellular)

436. MNXR62989_i, EC 1.1.1.100
   H(+) + NADPH + 3-oxo-docosapentaenoyl-CoA ⇌ NADP(+) + 3-hydroxy-docosapentaenoyl-CoA  (intracellular)
   Genes: MetaCyc_GJP6_1845_MONOMER

437. MNXR20821_i, EC 2.3.1.-
   a 3-oxo-cerotoyl-[acp] + NADPH ⇌ a (R)-3-hydroxycerotoyl-[acp] + NADP(+)  (intracellular)

438. MNXR20822_i, EC 2.3.1.-
   a (R)-3-hydroxycerotoyl-[acp] ⇌ a trans-hexacos-2-enoyl-[acp] + H2O  (intracellular)

439. MNXR23883_i, EC 1.3.1.39
   H(+) + NADPH + a trans hexadecenoyl-[acp] ⇌ a palmitoyl-[acp] + NADP(+)  (intracellular)

440. MNXR23862_i, EC 1.3.1.39
   H(+) + NADPH + a crotonyl-[acp] ⇌ NADP(+) + a butyryl-[acp]  (intracellular)
   Genes: MetaCyc_GJP6_1213_MONOMER

441. MNXR5632_i, EC 1.1.1.-, 1.1.1.42
   H(+) + oxalatosuccinate(3-) + NADPH ⇌ D-threo-isocitrate(3-) + NADP(+)  (intracellular)
   Genes: MetaCyc_GJP6_2729_MONOMER

442. MNXR444_i, EC 4.2.1.3
   H2O + cis-aconitate(3-) ⇌ D-threo-isocitrate(3-)  (intracellular)
   Genes: MetaCyc_GJP6_1852_MONOMER

443. RXN-14047
   citrate ⇌ D-threo-isocitrate(3-)  (intracellular)
   Genes: MetaCyc_GJP6_1852_MONOMER

444. MNXR23872_i, EC 1.3.1.39
   H(+) + NADPH + a trans-Δ2-decenoyl-[acp] ⇌ NADP(+) + a decanoyl-[acp]  (intracellular)

445. MNXR23869_i, EC 1.3.1.39
   H(+) + NADPH + a trans oct-2-enoyl-[acp] ⇌ NADP(+) + an octanoyl-[acp]  (intracellular)

446. MNXR24542_i, EC 2.3.1.-
   a 3-oxo-lignoceroyl-[acp] + NADPH ⇌ a (R)-3-hydroxylignoceroyl-[acp] + NADP(+)  (intracellular)

447. MNXR24544_i, EC 2.3.1.-
   a (R)-3-hydroxylignoceroyl-[acp] ⇌ a trans-tetracos-2-enoyl-[acp] + H2O  (intracellular)

448. MNXR24501_i, EC 2.3.1.-
   a 3-oxo-arachidoyl-[acp] + NADPH ⇌ a (R)-3-hydroxyarachidoyl-[acp] + NADP(+)  (intracellular)

449. MNXR3146_i, EC 1.1.1.86
   H(+) + (S)-2-hydroxy-2-ethyl-3-oxobutanoate + NADPH ⇌ (2R,3R)-2,3-dihydroxy-3-methylpentanoate + NADP(+)  (intracellular)
   Genes: MetaCyc_GJP6_1730_MONOMER

450. MNXR22677_i
   H(+) + N-acetyl-L-2-aminoadipate 6-phosphate + NADPH ⇌ N-acetyl-L-2-aminoadipate semialdehyde + NADP(+) + phosphate  (intracellular)
   Genes: MetaCyc_GJP6_1436_MONOMER

451. primary_alcohol:NADP+ oxidoreductase (MNXR14636_i), EC 1.1.1.2, 1.1.1.71
   H(+) + aldehyde + NADPH ⇌ NADP(+) + a primary alcohol  (intracellular)
   Genes: MetaCyc_GJP6_1766_MONOMER or MetaCyc_GJP6_1822_MONOMER or MetaCyc_GJP6_2096_MONOMER

452. Glycerophosphodiester glycerophosphohydrolase (MNXR59196_i), EC 3.1.4.46
   H2O + glycerol 1-phosphodiester ⇌ H(+) + sn-glycerol 3-phosphate(2-) + a primary alcohol  (intracellular)
   Genes: MetaCyc_GJP6_77_MONOMER

453. phosphate-monoester phosphohydrolase (MNXR56440_i), EC 3.1.3.1, 3.1.3.2
   a primary alcohol + phosphate ⇌ phosphate monoester (0) + H2O  (intracellular)
   Genes: MetaCyc_GJP6_1670_MONOMER

454. alkane,reduced-flavoprotein:oxygen oxidoreductase (RH-hydroxylating) (MNXR59606_i), EC 1.14.14.1
   H2O + an oxidized flavoprotein + a primary alcohol ⇌ a reduced flavoprotein + A + dioxygen  (intracellular)
   Genes: MetaCyc_GJP6_2131_MONOMER

455. MNXR22215_i
   2 Fe(2+) + 2 dioxygen ⇌ 2 Fe(3+) + 2 superoxide  (intracellular)

456. MNXR62621_i
   H(+) + Fe(2+) + hydrogen peroxide ⇌ Fe(3+) + H2O + hydroxyl  (intracellular)

457. MNXR62372_i
   H(+) + 8-oxo-dGTP ⇌ dGTP(3-) + hydroxyl  (intracellular)

458. MNXR62371_i
   H(+) + 8-oxo-GTP ⇌ GTP + hydroxyl  (intracellular)

459. MNXR24366_i
   H2O + dGTP(3-) + an oxidized flavodoxin ⇌ a reduced flavodoxin + GTP  (intracellular)

460. MNXR24365_i
   H2O + dATP + an oxidized flavodoxin ⇌ ATP + a reduced flavodoxin  (intracellular)

461. MNXR24363_i
   H2O + dCTP(3-) + an oxidized flavodoxin ⇌ a reduced flavodoxin + CTP(3-)  (intracellular)

462. MNXR24364_i
   H2O + an oxidized flavodoxin + dUTP(3-) ⇌ UTP (3-) + a reduced flavodoxin  (intracellular)

463. RXN-13837
   7-oxoheptanoyl-[acyl-carrier-protein]: + an oxidized flavodoxin + H2O ⇌ a pimelyl-[acp] + a reduced flavodoxin + H(+)  (intracellular)

464. RXN-13834
   acyl-[acyl-carrier protein] + 2 a reduced flavodoxin + 3 dioxygen ⇌ a pimelyl-[acp] + an n-alkanal + 2 an oxidized flavodoxin + 3 H2O + H(+)  (intracellular)

465. RXN-13991
   a 7,8-dihydroxy-long-chain acyl-[acp]: + dioxygen + a reduced flavodoxin ⇌ 7-oxoheptanoyl-[acyl-carrier-protein]: + an n-alkanal + 2 H2O + an oxidized flavodoxin  (intracellular)